1121114.32.PATRIC.KEGGprot.bhi (csbl/cdifficile_diet_interactions): Chlorocyclohexane and chlorobenzene degradation
Organism: an organism or community that the file does not name
6 reactions and 3 genes.
The model file names no subsystems; reactions are grouped by the subsystem or pathway that their identifiers have in BiGG, VMH, KEGG or MetaCyc, so a group may be only a fragment of its pathway.
Gene identifiers with a prefix, such as acel:acsn021_14400, appear to be sequence matches in KEGG and can belong to other species.

reaction | equation | compartment | EC | gene rule | PMID
Chloroacetic acid halidohydrolase | Chloroacetic acid + H2O <=> Cl- + H+ + Glycolate | cytosol | 3.8.1.2, 3.8.1.3 | acel:acsn021_14400 or bpro:PMF13cell1_03764 | -
4-carboxymethylenebut-2-en-4-olide lactonohydrolase | trans-4-Carboxymethylenebut-2-en-4-olide + H2O <=> Maleylacetate + H+ | cytosol | 3.1.1.45 | izh:FEM41_06760 | -
4-Carboxymethylenebut-2-en-4-olide lactonohydrolase | 4-Carboxymethylenebut-2-en-4-olide + H2O <=> H+ + Maleylacetate | cytosol | 3.1.1.45 | izh:FEM41_06760 | -
4-carboxymethylenebut-2-en-4-olide lactonohydrolase | 2,5-Dichloro-carboxymethylenebut-2-en-4-olide + H2O => 2,5-Dichloro-4-oxohex-2-enedioate + H+ | cytosol | 3.1.1.45 | izh:FEM41_06760 | -
2,3,5-trichlorodienelactone lactonohydrolase | 2,3,5-Trichlorodienelactone + H2O => 2,3,5-Trichloromaleylacetate + H+ | cytosol | 3.1.1.45 | izh:FEM41_06760 | -
Protoanemonin lactonohydrolase | Protoanemonin + H2O <=> cis-Acetylacrylate + H+ | cytosol | 3.1.1.45 | izh:FEM41_06760 | -